alkane biosynthesis II in an organism or community that the file does not name
Subsystem of B_producta (DriesClose/Validation-PaRMMoSaHN), a genome-scale metabolic model of an organism or community that the file does not name. It holds 33 reactions and 2 genes.

reaction | equation | compartment | EC | gene rule | PMID
Butanoate:CoA ligase (AMP-forming) | ATP + CoA + Butyrate => PPi + H+ + AMP + Butyryl-CoA | cytosol | 6.2.1.2, 6.2.1.3 | OCPOBL_06055 or OCPOBL_27065 | -
Palmitate:CoA ligase (AMP-forming) | ATP + CoA + Palmitate => PPi + H+ + AMP + Palmitoyl-CoA | cytosol | 6.2.1.2, 6.2.1.3 | OCPOBL_06055 or OCPOBL_27065 | -
FACOAL140(ISO) | ATP + CoA + fa1 => PPi + AMP + fa1coa | cytosol | 6.2.1.2, 6.2.1.3 | OCPOBL_06055 or OCPOBL_27065 | -
FACOAL150(anteiso) | ATP + CoA + fa4 => PPi + AMP + fa4coa | cytosol | 6.2.1.2, 6.2.1.3 | OCPOBL_06055 or OCPOBL_27065 | -
FACOAL150(ISO) | ATP + CoA + fa3 => PPi + AMP + fa3coa | cytosol | 6.2.1.2, 6.2.1.3 | OCPOBL_06055 or OCPOBL_27065 | -
FACOAL160(ISO) | ATP + CoA + fa6 => PPi + AMP + fa6coa | cytosol | 6.2.1.2, 6.2.1.3 | OCPOBL_06055 or OCPOBL_27065 | -
FACOAL170(anteiso) | ATP + CoA + fa12 => PPi + AMP + fa12coa | cytosol | 6.2.1.2, 6.2.1.3 | OCPOBL_06055 or OCPOBL_27065 | -
FACOAL170(ISO) | ATP + CoA + fa11 => PPi + AMP + fa11coa | cytosol | 6.2.1.2, 6.2.1.3 | OCPOBL_06055 or OCPOBL_27065 | -
acyl-coenzyme A ligase | ATP + CoA + Myristic acid => PPi + H+ + AMP + Myristoyl-CoA | cytosol | 6.2.1.2, 6.2.1.3 | OCPOBL_06055 or OCPOBL_27065 | -
fatty-acid-CoA ligase (decanoate transport via vectoral Co-A coupling) | ATP [cytosol] + CoA [cytosol] + H+ [extracellular space] + Decanoate [extracellular space] => PPi [cytosol] + 2 H+ [cytosol] + AMP [cytosol] + Decanoyl-CoA [cytosol] | several | 6.2.1.2, 6.2.1.3 | OCPOBL_06055 or OCPOBL_27065 | -
fatty-acid-CoA ligase (dodecanoate transport via vectoral Co-A coupling) | ATP [cytosol] + CoA [cytosol] + H+ [extracellular space] + ddca [extracellular space] => PPi [cytosol] + 2 H+ [cytosol] + AMP [cytosol] + Lauroyl-CoA [cytosol] | several | 6.2.1.2, 6.2.1.3 | OCPOBL_06055 or OCPOBL_27065 | -
fatty-acid-CoA ligase (tetradecanoate transport via vectoral Co-A coupling) | ATP [cytosol] + CoA [cytosol] + H+ [extracellular space] + Myristic acid [extracellular space] => PPi [cytosol] + 2 H+ [cytosol] + AMP [cytosol] + Myristoyl-CoA [cytosol] | several | 6.2.1.2, 6.2.1.3 | OCPOBL_06055 or OCPOBL_27065 | -
fatty-acid-CoA ligase (tetradecenoate transport via vectoral Co-A coupling) | ATP [cytosol] + CoA [cytosol] + H+ [extracellular space] + tetradecenoate [extracellular space] => PPi [cytosol] + H+ [cytosol] + AMP [cytosol] + Tetradecenoyl-CoA [cytosol] | several | 6.2.1.2, 6.2.1.3 | OCPOBL_06055 or OCPOBL_27065 | -
fatty-acid-CoA ligase (hexadecanoate transport via vectoral Co-A coupling) | ATP [cytosol] + CoA [cytosol] + H+ [extracellular space] + Palmitate [extracellular space] => PPi [cytosol] + 2 H+ [cytosol] + AMP [cytosol] + Palmitoyl-CoA [cytosol] | several | 6.2.1.2, 6.2.1.3 | OCPOBL_06055 or OCPOBL_27065 | -
fatty-acid-CoA ligase (hexadecenoate transport via vectoral Co-A coupling) | ATP [cytosol] + CoA [cytosol] + H+ [extracellular space] + hexadecenoate [extracellular space] => PPi [cytosol] + H+ [cytosol] + AMP [cytosol] + Hexadecenoyl-CoA [cytosol] | several | 6.2.1.2, 6.2.1.3 | OCPOBL_06055 or OCPOBL_27065 | -
fatty-acid-CoA ligase (octadecanoate transport via vectoral Co-A coupling) | ATP [cytosol] + CoA [cytosol] + H+ [extracellular space] + ocdca [extracellular space] => PPi [cytosol] + 2 H+ [cytosol] + AMP [cytosol] + strcoa [cytosol] | several | 6.2.1.2, 6.2.1.3 | OCPOBL_06055 or OCPOBL_27065 | -
fatty-acid-CoA ligase (octadecenoate transport via vectoral Co-A coupling) | ATP [cytosol] + CoA [cytosol] + H+ [extracellular space] + octadecenoate [extracellular space] => PPi [cytosol] + H+ [cytosol] + AMP [cytosol] + Octadecenoyl-CoA [cytosol] | several | 6.2.1.2, 6.2.1.3 | OCPOBL_06055 or OCPOBL_27065 | -
fatty-acid-CoA ligase (hexanoate transport via vectoral Co-A coupling) | ATP [cytosol] + CoA [cytosol] + H+ [extracellular space] + Hexanoate [extracellular space] => PPi [cytosol] + 2 H+ [cytosol] + AMP [cytosol] + Hexanoyl-CoA [cytosol] | several | 6.2.1.2, 6.2.1.3 | OCPOBL_06055 or OCPOBL_27065 | -
fatty-acid-CoA ligase (octanoate transport via vectoral Co-A coupling) | ATP [cytosol] + CoA [cytosol] + H+ [extracellular space] + octanoate [extracellular space] => PPi [cytosol] + 2 H+ [cytosol] + AMP [cytosol] + Octanoyl-CoA [cytosol] | several | 6.2.1.2, 6.2.1.3 | OCPOBL_06055 or OCPOBL_27065 | -
octanoyl-CoA ligase | ATP + CoA + octanoate => PPi + H+ + AMP + Octanoyl-CoA | cytosol | 6.2.1.2, 6.2.1.3 | OCPOBL_06055 or OCPOBL_27065 | -
fatty-acid--CoA ligase (octadecynoate) | ATP + CoA + octadecynoate => PPi + AMP + Octadecynoyl-CoA | cytosol | 6.2.1.2, 6.2.1.3 | OCPOBL_06055 or OCPOBL_27065 | -
acyl-coenzyme A ligase | ATP + CoA + ocdca => PPi + H+ + AMP + strcoa | cytosol | 6.2.1.2, 6.2.1.3 | OCPOBL_06055 or OCPOBL_27065 | -
acyl-coenzyme A ligase | ATP + CoA + ddca => PPi + H+ + AMP + Lauroyl-CoA | cytosol | 6.2.1.2, 6.2.1.3 | OCPOBL_06055 or OCPOBL_27065 | -
fatty-acid--CoA ligase (decanoate), peroxisomal | ATP + CoA + Decanoate => PPi + H+ + AMP + Decanoyl-CoA | cytosol | 6.2.1.2, 6.2.1.3 | OCPOBL_06055 or OCPOBL_27065 | -
fatty-acid--CoA ligase (Iso-C16:1) | ATP + CoA + Fatty acid (Iso-C16:1) <=> PPi + H+ + AMP + Iso-C16:1 CoA | cytosol | 6.2.1.2, 6.2.1.3 | OCPOBL_06055 or OCPOBL_27065 | -
fatty-acid--CoA ligase (anteiso-C17:1) | ATP + CoA + Fatty acid (Anteiso-C17:1) <=> PPi + H+ + AMP + Anteiso-C17:1 CoA | cytosol | 6.2.1.2, 6.2.1.3 | OCPOBL_06055 or OCPOBL_27065 | -
fatty-acid--CoA ligase (Iso-C17:1) | ATP + CoA + Fatty acid (Iso-C17:1) <=> PPi + H+ + AMP + Iso-C17:1 CoA | cytosol | 6.2.1.2, 6.2.1.3 | OCPOBL_06055 or OCPOBL_27065 | -
fatty-acid--CoA ligase (Iso-C14:0) | ATP + CoA + fa1 => PPi + AMP + Iso-C14:0 CoA | cytosol | 6.2.1.2, 6.2.1.3 | OCPOBL_06055 or OCPOBL_27065 | -
fatty-acid--CoA ligase (anteiso-C15:0) | ATP + CoA + fa4 => PPi + AMP + Anteiso-C15:0 CoA | cytosol | 6.2.1.2, 6.2.1.3 | OCPOBL_06055 or OCPOBL_27065 | -
fatty-acid--CoA ligase (Iso-C15:0) | ATP + CoA + fa3 => PPi + AMP + Iso-C15:0 CoA | cytosol | 6.2.1.2, 6.2.1.3 | OCPOBL_06055 or OCPOBL_27065 | -
fatty-acid--CoA ligase (Iso-C16:0) | ATP + CoA + fa6 => PPi + AMP + Iso-C16:0 CoA | cytosol | 6.2.1.2, 6.2.1.3 | OCPOBL_06055 or OCPOBL_27065 | -
fatty-acid--CoA ligase (Iso-C17:0) | ATP + CoA + fa11 => PPi + AMP + Iso-C17:0 CoA | cytosol | 6.2.1.2, 6.2.1.3 | OCPOBL_06055 or OCPOBL_27065 | -
acyl coa transferase (c18:1(c9)) | ATP + CoA + Oleate => PPi + H+ + AMP + cis-octadec-9-enoyl-coa | cytosol | 6.2.1.2, 6.2.1.3 | OCPOBL_06055 or OCPOBL_27065 | -

Genes: OCPOBL_06055, OCPOBL_27065